Results_151006_Anaerobic_0.25_iMM904_NADcorrected_1127_FTHFLm_Rintala_Anaerobic (tlawrence3/Tasmanian-Devil): Folate Metabolism
Organism: Saccharomyces cerevisiae S288C
7 reactions and 2 genes.
The model file names no subsystems; reactions are grouped by the subsystem or pathway that their identifiers have in BiGG, VMH, KEGG or MetaCyc, so a group may be only a fragment of its pathway.

1. 5 formethyltetrahydrofolate cyclo ligase  mitochondrial, EC 6.3.3.2
   5_Formyltetrahydrofolate + ATP => ADP + 5 10 Methenyltetrahydrofolate + Phosphate  (mitochondrion)

2. Methenyltetrahydrifikate cyclohydrolase  mitochondrial, EC 1.5.1.15, 3.5.4.9
   H2O + 5 10 Methenyltetrahydrofolate <=> 10_Formyltetrahydrofolate + H  (mitochondrion)
   Genes: MIS1 [YBR084W]

3. Formate tetrahydrofolate ligase  mitochondrial irreversible, EC 6.3.4.3
   ATP + Formate + 5 6 7 8 Tetrahydrofolate <=> 10_Formyltetrahydrofolate + ADP + Phosphate  (mitochondrion)
   Genes: MIS1 [YBR084W]

4. Methylenetetrahydrofolate dehydrogenase  NADP   mitochondrial, EC 1.5.1.5
   5 10 Methylenetetrahydrofolate + Nicotinamide adenine dinucleotide phosphate <=> 5 10 Methenyltetrahydrofolate + Nicotinamide adenine dinucleotide phosphate reduced  (mitochondrion)
   Genes: MIS1 [YBR084W]

5. Formate-tetrahydrofolate ligase, EC 6.3.4.3
   ATP + Formate + 5 6 7 8 Tetrahydrofolate => 10_Formyltetrahydrofolate + ADP + Phosphate  (cytosol)
   Genes: ADE3 [YGR204W]

6. Methenyltetrahydrofolate cyclohydrolase, EC 1.5.1.15, 3.5.4.9
   H2O + 5 10 Methenyltetrahydrofolate <=> 10_Formyltetrahydrofolate + H  (cytosol)
   Genes: ADE3 [YGR204W]

7. Methylenetetrahydrofolate dehydrogenase (NADP), EC 1.5.1.5
   5 10 Methylenetetrahydrofolate + Nicotinamide adenine dinucleotide phosphate <=> 5 10 Methenyltetrahydrofolate + Nicotinamide adenine dinucleotide phosphate reduced  (cytosol)
   Genes: ADE3 [YGR204W]

Genes: ADE3, MIS1